# One carbon pool by folate - Methylomonas sp. EFPC1
KEGG pathway meep00670
Organism: Methylomonas sp. EFPC1 (Prokaryotes > Bacteria > other Gammaproteobacteria > Methylomonas)
Projected from a reference pathway through KEGG orthologs, so not all of it need apply to this organism.
Only part of this genome's gene assignments is listed here.
Class: Metabolism > Metabolism of cofactors and vitamins

C1-unit interconversion, prokaryotes (module M00140, partly present)
(1) Tetrahydrofolate <=> 5,10-Methylenetetrahydrofolate. 5,10-Methylenetetrahydrofolate + Glycine + H2O <=> Tetrahydrofolate + L-Serine (R00945, EC 2.1.2.1). Catalysed by glycine hydroxymethyltransferase: JWZ98_08195.
(2) 5,10-Methylenetetrahydrofolate <=> 5,10-Methenyltetrahydrofolate. Reaction R01220.
(3) 5,10-Methenyltetrahydrofolate <=> 10-Formyltetrahydrofolate. Reaction R01655.
(4) 10-Formyltetrahydrofolate <=> Tetrahydrofolate. Tetrahydrofolate + Formate + ATP <=> ADP + Orthophosphate + 10-Formyltetrahydrofolate (R00943, EC 6.3.4.3). Catalysed by formate--tetrahydrofolate ligase: JWZ98_08805.

Further reactions
5-Methyltetrahydrofolate <=> Tetrahydrofolate. 5-Methyltetrahydrofolate + L-Homocysteine <=> Tetrahydrofolate + L-Methionine (R00946, EC 2.1.1.13). Catalysed by 5-methyltetrahydrofolate--homocysteine methyltransferase: metH (JWZ98_00735).
Tetrahydrofolate <=> 5,10-Methylenetetrahydrofolate. [Protein]-S8-aminomethyldihydrolipoyllysine + Tetrahydrofolate <=> Dihydrolipoylprotein + 5,10-Methylenetetrahydrofolate + Ammonia (R04125, EC 2.1.2.10). Catalysed by glycine cleavage system T protein (aminomethyltransferase): gcvT (JWZ98_03515).
5,10-Methenyltetrahydrofolate => Folinic acid. Folinic acid <=> 5,10-Methenyltetrahydrofolate + H2O (R02300, EC 2.1.2.10). Catalysed by glycine cleavage system T protein (aminomethyltransferase): gcvT.
10-Formyltetrahydrofolate <=> Tetrahydrofolate. 10-Formyltetrahydrofolate + 1-(5'-Phosphoribosyl)-5-amino-4-imidazolecarboxamide <=> Tetrahydrofolate + 1-(5'-Phosphoribosyl)-5-formamido-4-imidazolecarboxamide (R04560, EC 2.1.2.3). Catalysed by phosphoribosylaminoimidazolecarboxamide formyltransferase / IMP cyclohydrolase: purH (JWZ98_17085).

Other genes on the map
gcvP (JWZ98_03520): glycine cleavage system P protein (glycine dehydrogenase) [K00281; EC 1.4.4.2]
lpdA (JWZ98_21165): dihydrolipoyl dehydrogenase [K00382; EC 1.8.1.4]
gcvH (JWZ98_19255): glycine cleavage system H protein [K02437]

Modules complete in this genome
Glycine cleavage system (M00621)
